One subsystem of Lahtvee2016 - Automatically generated model for S. cerevisiae - temp38_1 (BioModels MODEL1511100028), a genome-scale metabolic model of Saccharomyces cerevisiae: 57 reactions.

1. Adenylate kinase cytosolic, EC 2.7.4.3
   AMP + ATP <-> 2 ADP  (cytosol)

2. Adenylate kinase cytosolic, EC 2.7.4.3
   AMP + GTP <-> ADP + GDP  (cytosol)

3. AMP deaminase, EC 3.5.4.6
   AMP + H2O -> D-ribose 5-phosphate + adenine  (cytosol)

4. Adenosine deaminase, EC 3.5.4.4
   adenine + H2O -> hypoxanthine + NH3  (cytosol)

5. Hypoxanthine-guanine phosphoribosyltransferase, EC 2.4.2.8
   5-phospho-alpha-D-ribose 1-diphosphate + hypoxanthine -> IMP + diphosphate  (cytosol)

6. Purine nucleoside phosphorylase, EC 2.4.2.1
   deoxyinosine + phosphate <-> 2-deoxyribose 1-phosphate + hypoxanthine  (cytosol)

7. Purine nucleoside phosphorylase, EC 2.4.2.1
   deoxyadenosine + phosphate <-> 2-deoxyribose 1-phosphate + adenine  (cytosol)

8. Purine nucleoside phosphorylase, EC 2.4.2.1
   deoxyguanosine + phosphate <-> 2-deoxyribose 1-phosphate + guanine  (cytosol)

9. Hypoxanthine-guanine phosphoribosyltransferase, EC 2.4.2.8
   5-phospho-alpha-D-ribose 1-diphosphate + guanine -> GMP + diphosphate  (cytosol)

10. 5'-nucleotidase, EC 3.1.3.5
   GMP + H2O -> guanosine + phosphate  (cytosol)

11. Purine nucleoside phosphorylase, EC 2.4.2.1
   alpha-D-ribose 1-phosphate + guanine <-> guanosine + phosphate  (cytosol)

12. Guanosine kinase, EC 2.7.1.73
   guanosine + ATP -> GMP + ADP  (cytosol)

13. Uridine nucleosidase, EC 3.2.2.3
   guanosine + H2O -> D-ribose + guanine  (cytosol)

14. Adenine phosphoribosyltransferase 1, EC 2.4.2.7
   5-phospho-alpha-D-ribose 1-diphosphate + adenine -> AMP + diphosphate  (cytosol)

15. Purine nucleoside phosphorylase, EC 2.4.2.1
   alpha-D-ribose 1-phosphate + adenine <-> adenosine + phosphate  (cytosol)

16. Adenosine deaminase, EC 3.5.4.4
   adenosine + H2O -> inosine + NH3  (cytosol)

17. Purine nucleoside phosphorylase, EC 2.4.2.1
   alpha-D-ribose 1-phosphate + hypoxanthine <-> inosine + phosphate  (cytosol)

18. Inosine kinase, EC 2.7.1.73
   inosine + ATP -> IMP + ADP  (cytosol)

19. Uridine nucleosidase, EC 3.2.2.3
   adenosine + H2O -> D-ribose + adenine  (cytosol)

20. Adenosine kinase, EC 2.7.1.20
   adenosine + ATP -> AMP + ADP  (cytosol)

21. CMP glycosylase, EC 3.2.2.10
   CMP + H2O -> cytosine + D-ribose 5-phosphate  (cytosol)

22. Ribonucleoside-diphosphate reductase large chain 1, EC 1.17.4.1
   ADP + reduced thioredoxin -> dADP + H2O + oxidized thioredoxin  (cytosol)

23. Adenylate kinase, dAMP kinase, EC 2.7.4.11
   dAMP + ATP <-> ADP + dADP  (cytosol)

24. Nucleoside diphosphate kinase, EC 2.7.4.6
   dADP + ATP <-> ADP + dATP  (cytosol)

25. Ribonucleoside-diphosphate reductase large chain 1, EC 1.17.4.1
   GDP + reduced thioredoxin -> dGDP + H2O + oxidized thioredoxin  (cytosol)

26. Nucleoside diphosphate kinase, EC 2.7.4.6
   dGDP + ATP <-> ADP + dGTP  (cytosol)

27. Nucleoside triphosphatase, EC 3.6.1.-
   dGTP + 3 H2O -> deoxyguanosine + 3 phosphate  (cytosol)

28. Ribonucleoside-diphosphate reductase large chain 1, EC 1.17.4.1
   CDP + reduced thioredoxin -> dCDP + H2O + oxidized thioredoxin  (cytosol)

29. Nucleoside diphosphate kinase, EC 2.7.4.6
   ATP + dCDP <-> ADP + dCTP  (cytosol)

30. Ribonucleoside-diphosphate reductase large chain 1, EC 1.17.4.1
   UDP + reduced thioredoxin -> dUDP + H2O + oxidized thioredoxin  (cytosol)

31. Uridylate kinase, EC 2.7.4.-
   ATP + dUMP <-> ADP + dUDP  (cytosol)

32. Nucleoside diphosphate kinase, EC 2.7.4.6
   ATP + dUDP <-> ADP + dUTP  (cytosol)

33. Ribonucleoside-diphosphate reductase large chain 2, EC 1.17.4.1
   ADP + reduced thioredoxin -> dADP + H2O + oxidized thioredoxin  (cytosol)

34. 5'-nucleotidase, EC 3.1.3.5
   dUMP + H2O -> deoxyuridine + phosphate  (cytosol)

35. 5'-nucleotidase, EC 3.1.3.5
   dTMP + H2O -> thymidine + phosphate  (cytosol)

36. 5'-nucleotidase, EC 3.1.3.5
   dAMP + H2O -> deoxyadenosine + phosphate  (cytosol)

37. Adenosine deaminase, EC 3.5.4.4
   deoxyadenosine + H2O -> deoxyinosine + NH3  (cytosol)

38. 5'-nucleotidase, EC 3.1.3.5
   dGMP + H2O -> deoxyguanosine + phosphate  (cytosol)

39. 5'-nucleotidase, EC 3.1.3.5
   dCMP + H2O -> deoxycytidine + phosphate  (cytosol)

40. 5'-nucleotidase, EC 3.1.3.5
   AMP + H2O -> adenosine + phosphate  (cytosol)

41. Uridine phosphorylase, EC 2.4.2.3
   uridine + phosphate <-> uracil + alpha-D-ribose 1-phosphate  (cytosol)

42. Purine nucleoside phosphorylase, EC 2.4.2.1
   alpha-D-ribose 1-phosphate + xanthine <-> xanthosine + phosphate  (cytosol)

43. Nucleoside triphosphatase, EC 3.6.1.-
   GTP + 3 H2O -> guanosine + 3 phosphate  (cytosol)

44. Ribonucleoside-triphosphate reductase, EC 1.17.4.2
   ATP + reduced thioredoxin -> dATP + H2O + oxidized thioredoxin  (cytosol)

45. Ribonucleoside-triphosphate reductase, EC 1.17.4.2
   GTP + reduced thioredoxin -> dGTP + H2O + oxidized thioredoxin  (cytosol)

46. Xanthine phosphoribosyltransferase 1, EC 2.4.2.-
   5-phospho-alpha-D-ribose 1-diphosphate + xanthine -> xanthosine 5'-phosphate + diphosphate  (cytosol)

47. 5'-nucleotidase, EC 3.1.3.5
   xanthosine 5'-phosphate + H2O -> xanthosine + phosphate  (cytosol)

48. Nucleoside diphosphate kinase, EC 2.7.4.6
   ATP + UDP <-> ADP + UTP  (cytosol)

49. Ribonucleoside-triphosphate reductase, EC 1.17.4.2
   UTP + reduced thioredoxin -> dUTP + H2O + oxidized thioredoxin  (cytosol)

50. Nucleoside diphosphate kinase, EC 2.7.4.6
   ATP + CDP <-> ADP + CTP  (cytosol)

51. Ribonucleoside-triphosphate reductase, EC 1.17.4.2
   CTP + reduced thioredoxin -> dCTP + H2O + oxidized thioredoxin  (cytosol)

52. Nucleoside diphosphate kinase, EC 2.7.4.6
   dTDP + ATP <-> ADP + dTTP  (cytosol)

53. Nucleoside diphosphate kinase, EC 2.7.4.6
   GDP + ATP <-> ADP + GTP  (cytosol)

54. Adenylate kinase 2, EC 2.7.4.3
   AMP + ATP <-> 2 ADP  (mitochondria)

55. Adenylate kinase 2, EC 2.7.4.3
   AMP + GTP <-> ADP + GDP  (mitochondria)

56. Adenylate kinase cytosolic, EC 2.7.4.3
   AMP + ITP <-> IDP + ADP  (cytosol)

57. Nucleoside diphosphate kinase, EC 2.7.4.6
   IDP + ATP <-> ITP + ADP  (cytosol)

Subsystem: Salvage pathways